iECD_1391 (pascalaldo/bigg_models_data): Anaplerotic Reactions
Organism: an organism or community that the file does not name
8 reactions and 10 genes.
The model file names no subsystems; reactions are grouped by the subsystem or pathway that their identifiers have in BiGG, VMH, KEGG or MetaCyc, so a group may be only a fragment of its pathway.

reaction | equation | compartment | EC | gene rule | PMID
ICL: Isocitrate lyase | Isocitrate => Glyoxylate + Succinate | cytosol | 4.1.3.1 | ECD_03887 | -
MALS: malate synthase | Acetyl-CoA + Glyoxylate + H2O => CoA + H+ + L-Malate | cytosol | 2.3.3.9 | ECD_03886 or ECD_02844 | -
ME1: malic enzyme (NAD) | L-Malate + NAD+ => CO2 + NADH + Pyruvate | cytosol | 1.1.1.38, 1.1.1.39 | ECD_01437 | -
ME2: malic enzyme (NADP) | L-Malate + NADP+ => CO2 + NADPH + Pyruvate | cytosol | 1.1.1.40 | ECD_02354 | -
PPA: inorganic diphosphatase | H2O + Diphosphate => H+ + 2 Phosphate | cytosol | 3.6.1.1 | ECD_02594 or ECD_04095 or ECD_02394 | -
PPA2: inorganic triphosphatase | H2O + Inorganic triphosphate => H+ + Phosphate + Diphosphate | cytosol | 3.6.1.25 | ECD_02394 or ECD_02594 | -
PPC: phosphoenolpyruvate carboxylase | CO2 + H2O + Phosphoenolpyruvate => H+ + Oxaloacetate + Phosphate | cytosol | 4.1.1.31 | ECD_03841 | -
PPCK: phosphoenolpyruvate carboxykinase | ATP + Oxaloacetate => ADP + CO2 + Phosphoenolpyruvate | cytosol | 4.1.1.49 | ECD_03255 | -